Lysine biosynthesis in Bordetella avium (strain 197N)
Subsystem of Path2Models BMID000000141801, a genome-scale metabolic model of Bordetella avium (strain 197N). It holds 17 reactions and 32 genes.
The model assigns no subsystems; reactions are grouped by the KEGG pathway of their KEGG reaction, so a group may be only a fragment of its pathway. Arrows are two-way because the pipeline did not curate directions.

1. ATP:L-aspartate 4-phosphotransferase (MNXR861_i), EC 2.7.2.4
   ATP + L-aspartate(1-) ⇌ 4-phosphonato-L-aspartic acid(2-) + ADP  (intracellular)
   Genes: BAV2558 or MetaCyc_GCKI_2615_MONOMER
   KEGG R00480

2. L-Aspartate-4-semialdehyde:NADP+ oxidoreductase (phosphorylating) (MNXR832_i), EC 1.2.1.11
   H(+) + 4-phosphonato-L-aspartic acid(2-) + NADPH ⇌ L-aspartate 4-semialdehyde + NADP(+) + phosphate  (intracellular)
   Genes: BAV2267 or MetaCyc_GCKI_2309_MONOMER
   KEGG R02291

3. L-Homoserine:NAD+ oxidoreductase (MNXR3044_i), EC 1.1.1.3
   H(+) + NADH(2-) + L-aspartate 4-semialdehyde ⇌ L-homoserine zwitterion + NAD(+)  (intracellular)
   Genes: BAV2163
   KEGG R01773

4. L-homoserine:NADP+ oxidoreductase (MNXR3045_i), EC 1.1.1.3
   H(+) + L-aspartate 4-semialdehyde + NADPH ⇌ L-homoserine zwitterion + NADP(+)  (intracellular)
   Genes: BAV2163 or MetaCyc_GCKI_2198_MONOMER
   KEGG R01775

5. 2,3,4,5-Tetrahydrodipicolinate:NADP+ oxidoreductase (MNXR1556_i), EC 1.3.1.26
   H(+) + NADPH + (S)-2,3-dihydrodipicolinate ⇌ (S)-2,3,4,5-tetrahydrodipicolinate(2-) + NADP(+)  (intracellular)
   Genes: BAV2726
   KEGG R04199

6. 2,3,4,5-Tetrahydrodipicolinate:NAD+ oxidoreductase (MNXR15595_i), EC 1.3.1.26
   H(+) + NADH(2-) + (S)-2,3-dihydrodipicolinate ⇌ (S)-2,3,4,5-tetrahydrodipicolinate(2-) + NAD(+)  (intracellular)
   Genes: BAV2726
   KEGG R04198

7. Succinyl-CoA:2,3,4,5-tetrahydropyridine-2,6-dicarboxylate N-succinyltransferase (MNXR5036_i), EC 2.3.1.117
   H2O + (S)-2,3,4,5-tetrahydrodipicolinate(2-) + succinyl-CoA(5-) ⇌ CoA + L-2-succinylamino-6-oxoheptanedioate(3-)  (intracellular)
   Genes: BAV1421
   KEGG R04365

8. N-Succinyl-L-2,6-diaminoheptanedioate:2-oxoglutarate amino-transferase (MNXR32377_i), EC 2.6.1.17
   L-2-succinylamino-6-oxoheptanedioate(3-) + L-glutamate ⇌ N-(3-carboxylatopropionyl)-LL-2,6-diaminopimelate(2-) + 2-oxoglutarate  (intracellular)
   Genes: BAV1422 or BAV3374 or MetaCyc_GCKI_1446_MONOMER
   KEGG R04475

9. L-2-aminoadipate:2-oxoglutarate aminotransferase (MNXR30562_i), EC 2.6.1.39
   2-oxoglutarate + L-2-aminoadipate ⇌ 2-oxoadipate(2-) + L-glutamate  (intracellular)
   Genes: BAV0108
   KEGG R01939

10. N-Succinyl-LL-2,6-diaminoheptanedioate amidohydrolase (MNXR4792_i), EC 3.5.1.18
   succinate(2-) + (2S,6S)-2,6-diaminopimelic acid dizwitterion ⇌ N-(3-carboxylatopropionyl)-LL-2,6-diaminopimelate(2-) + H2O  (intracellular)
   Genes: BAV1420 or MetaCyc_GCKI_1444_MONOMER
   KEGG R02734

11. R04336 (MNXR15641_i), EC 3.5.99.-
   H(+) + H2O + (S)-2,3,4,5-tetrahydrodipicolinate(2-) ⇌ (S)-2-amino-6-oxopimelate  (intracellular)
   KEGG R04336

12. L-aspartate-4-semialdehyde hydro-lyase [adding pyruvate and cyclizing; (2S,4S)-4-hydroxy-2,3,4,5-tetrahydrodipicolinate-forming] (MNXR61396_i), EC 4.3.3.-, 4.3.3.7
   pyruvate + L-aspartate 4-semialdehyde ⇌ H(+) + H2O + (4S)-4-hydroxy-2,3,4,5-tetrahydro-(2S)-dipicolinate  (intracellular)
   Genes: BAV0110 or BAV0681 or BAV2594 or BAV2708 or MetaCyc_GCKI_114_MONOMER or MetaCyc_GCKI_693_MONOMER or MetaCyc_GCKI_2651_MONOMER or MetaCyc_GCKI_2770_MONOMER
   KEGG R10147

13. UDP-N-acetylmuramoyl-L-alanyl-D-glutamyl-meso-2,6-diaminoheptanedioate:D-alanyl-D-alanine ligase(ADP-forming) (MNXR5251_i), EC 6.3.2.10, 6.3.2.15
   H(+) + UDP-N-acetylmuramoyl-L-alanyl-D-glutamyl-6-carboxy-L-lysyl-D-alanyl-D-alanine + ADP + phosphate ⇌ UDP-N-acetylmuramoyl-L-alanyl-D-gamma-glutamyl-meso-2,6-diaminoheptanedioate(4-) + ATP + D-alanyl-D-alanine  (intracellular)
   Genes: BAV2883 or MetaCyc_GCKI_2949_MONOMER
   KEGG R04617

14. UDP-N-acetylmuramoyl-L-alanyl-D-glutamate:(L)-meso-2,6-diaminoheptanedioate gamma-ligase (ADP-forming) (MNXR5186_i), EC 6.3.2.13
   H(+) + UDP-N-acetylmuramoyl-L-alanyl-D-gamma-glutamyl-meso-2,6-diaminoheptanedioate(4-) + ADP + phosphate ⇌ ATP + meso-2,6-diaminopimelic acid dizwitterion + UDP-N-acetylmuramoyl-L-alanyl-D-glutamate(4-)  (intracellular)
   Genes: BAV2883 or MetaCyc_GCKI_2949_MONOMER
   KEGG R02788

15. LL-2,6-Diaminoheptanedioate 2-epimerase (MNXR1432_i), EC 5.1.1.7
   (2S,6S)-2,6-diaminopimelic acid dizwitterion ⇌ meso-2,6-diaminopimelic acid dizwitterion  (intracellular)
   Genes: BAV0155 or MetaCyc_GCKI_159_MONOMER
   KEGG R02735

16. meso-2,6-diaminoheptanedioate carboxy-lyase (L-lysine-forming) (MNXR1430_i), EC 4.1.1.20
   H(+) + meso-2,6-diaminopimelic acid dizwitterion ⇌ CO(2) + L-lysinium(1+)  (intracellular)
   Genes: BAV0070 or MetaCyc_GCKI_74_MONOMER
   KEGG R00451

17. 2-Hydroxybutane-1,2,4-tricarboxylate hydro-lyase (MNXR3441_i), EC 4.2.1.114, 4.2.1.36, 4.2.1.79
   H2O + but-1-ene-1,2,4-tricarboxylate ⇌ (2R)-homocitrate  (intracellular)
   Genes: BAV0625 or BAV1017 or BAV2514 or BAV2732
   KEGG R03444